Carbon metabolism - Rhizobium esperanzae
KEGG pathway rez01200
Organism: Rhizobium esperanzae (Prokaryotes > Bacteria > Alphaproteobacteria > Rhizobium)
Genes are placed on KEGG's reference pathway by orthology. The organism may not use every step.
Class: Pathway map

Carbon metabolism is the most basic aspect of life. This map presents an overall view of central carbon metabolism, where the number of carbons is shown for each compound denoted by a circle, excluding a cofactor (CoA, CoM, THF, or THMPT) that is replaced by an asterisk. The map contains carbon utilization pathways of glycolysis (map00010), pentose phosphate pathway (map00030), and citrate cycle (map00020), and six known carbon fixation pathways (map00710 and map00720) as well as some pathways of methane metabolism (map00680). The six carbon fixation pathways are: (1) reductive pentose phosphate cycle (Calvin cycle) in plants and cyanobacteria that perform oxygenic photosynthesis, (2) reductive citrate cycle in photosynthetic green sulfur bacteria and some chemolithoautotrophs, (3) 3-hydroxypropionate bi-cycle in photosynthetic green nonsulfur bacteria, two variants of 4-hydroxybutyrate pathways in Crenarchaeota called (4) hydroxypropionate-hydroxybutyrate cycle and (5) dicarboxylate-hydroxybutyrate cycle, and (6) reductive acetyl-CoA pathway in methanogenic bacteria.

Pentose phosphate pathway (Pentose phosphate cycle) (module M00004, complete in this genome):
1. beta-D-Glucose 6-phosphate => D-Glucono-1,5-lactone 6-phosphate. beta-D-Glucose 6-phosphate + NADP+ <=> D-Glucono-1,5-lactone 6-phosphate + NADPH + H+ (R02736, EC 1.1.1.363, 1.1.1.49). Catalysed by glucose-6-phosphate 1-dehydrogenase: zwf-1 (AMJ99_CH00743), zwf-2 (AMJ99_CH01303). Alternatively: beta-D-Glucose 6-phosphate + NAD+ <=> D-Glucono-1,5-lactone 6-phosphate + NADH + H+ (R10907, EC 1.1.1.363). Catalysed by glucose-6-phosphate 1-dehydrogenase: zwf-1, zwf-2.
2. D-Glucono-1,5-lactone 6-phosphate => 6-Phospho-D-gluconate. D-Glucono-1,5-lactone 6-phosphate + H2O <=> 6-Phospho-D-gluconate (R02035, EC 3.1.1.31). Catalysed by 6-phosphogluconolactonase: pgl (AMJ99_CH00742).
3. 6-Phospho-D-gluconate => D-Ribulose 5-phosphate. 6-Phospho-D-gluconate + NADP+ <=> D-Ribulose 5-phosphate + CO2 + NADPH + H+ (R01528, EC 1.1.1.44). Catalysed by 6-phosphogluconate dehydrogenase: gnd (AMJ99_CH02606), AMJ99_CH03759. Alternatively: 6-Phospho-D-gluconate + NAD+ <=> D-Ribulose 5-phosphate + CO2 + NADH + H+ (R10221, EC 1.1.1.343). Catalysed by 6-phosphogluconate dehydrogenase: gnd, AMJ99_CH03759.
4. D-Ribulose 5-phosphate <=> D-Xylulose 5-phosphate (R01529, EC 5.1.3.1). Catalysed by ribulose-phosphate 3-epimerase: rpe (AMJ99_CH02402).
5. From the product of step 3: D-Ribulose 5-phosphate <=> D-Ribose 5-phosphate. D-Ribose 5-phosphate <=> D-Ribulose 5-phosphate (R01056, EC 5.3.1.6). Catalysed by ribose 5-phosphate isomerase A: rpiA (AMJ99_CH02511).
6. D-Ribose 5-phosphate + D-Xylulose 5-phosphate <=> Sedoheptulose 7-phosphate + D-Glyceraldehyde 3-phosphate. Sedoheptulose 7-phosphate + D-Glyceraldehyde 3-phosphate <=> D-Ribose 5-phosphate + D-Xylulose 5-phosphate (R01641, EC 2.2.1.1). Catalysed by transketolase: AMJ99_CH02530, AMJ99_CH02531, cbbT (AMJ99_CH03768).
7. Sedoheptulose 7-phosphate + D-Glyceraldehyde 3-phosphate <=> D-Erythrose 4-phosphate + D-Fructose 6-phosphate (R08575, EC 2.2.1.2). Catalysed by transaldolase: tal (AMJ99_CH03956).
8. D-Erythrose 4-phosphate + D-Xylulose 5-phosphate <=> D-Fructose 6-phosphate + D-Glyceraldehyde 3-phosphate. D-Fructose 6-phosphate + D-Glyceraldehyde 3-phosphate <=> D-Erythrose 4-phosphate + D-Xylulose 5-phosphate (R01067, EC 2.2.1.1). Catalysed by transketolase: AMJ99_CH02530, AMJ99_CH02531, cbbT.
9. D-Fructose 6-phosphate <=> alpha-D-Glucose 6-phosphate. alpha-D-Glucose 6-phosphate <=> D-Fructose 6-phosphate (R13199, EC 5.3.1.9). Catalysed by glucose-6-phosphate isomerase: pgi (AMJ99_CH00493).
10. alpha-D-Glucose 6-phosphate <=> beta-D-Glucose 6-phosphate (R02739, EC 5.3.1.9). Catalysed by glucose-6-phosphate isomerase: pgi.

Citrate cycle (TCA cycle, Krebs cycle) (module M00009, complete in this genome):
1. Acetyl-CoA + Oxaloacetate <=> Citrate. Citrate + CoA <=> Acetyl-CoA + H2O + Oxaloacetate (R00351, EC 2.3.3.1). Catalysed by citrate synthase: gltA (AMJ99_CH02066), AMJ99_CH02312, citA (AMJ99_CH02313).
2. Citrate => Isocitrate. Citrate <=> cis-Aconitate + H2O (R01325, EC 4.2.1.3). Catalysed by aconitate hydratase: acnA (AMJ99_CH04220). Then: Isocitrate <=> cis-Aconitate + H2O (R01900, EC 4.2.1.3). Catalysed by aconitate hydratase: acnA. Alternatively: Citrate <=> Isocitrate (R01324, EC 4.2.1.3). Catalysed by aconitate hydratase: acnA.
3. Isocitrate => 2-Oxoglutarate. Isocitrate + NADP+ <=> Oxalosuccinate + NADPH + H+ (R01899, EC 1.1.1.42). Catalysed by isocitrate dehydrogenase: icd (AMJ99_CH02452). Then: Oxalosuccinate <=> 2-Oxoglutarate + CO2 (R00268, EC 1.1.1.42). Catalysed by isocitrate dehydrogenase: icd. Alternatively: Isocitrate + NADP+ <=> 2-Oxoglutarate + CO2 + NADPH + H+ (R00267, EC 1.1.1.42). Catalysed by isocitrate dehydrogenase: icd.
4. 2-Oxoglutarate + Enzyme N6-(lipoyl)lysine => [Dihydrolipoyllysine-residue succinyltransferase] S-succinyldihydrolipoyllysine. 2-Oxoglutarate + Thiamin diphosphate <=> 3-Carboxy-1-hydroxypropyl-ThPP + CO2 (R00621, EC 1.2.4.2). Catalysed by 2-oxoglutarate dehydrogenase E1 component: sucA (AMJ99_CH04167). Then: 3-Carboxy-1-hydroxypropyl-ThPP + Enzyme N6-(lipoyl)lysine <=> [Dihydrolipoyllysine-residue succinyltransferase] S-succinyldihydrolipoyllysine + Thiamin diphosphate (R03316, EC 1.2.4.2). Catalysed by 2-oxoglutarate dehydrogenase E1 component: sucA. Alternatively: 2-Oxoglutarate + Enzyme N6-(lipoyl)lysine <=> [Dihydrolipoyllysine-residue succinyltransferase] S-succinyldihydrolipoyllysine + CO2 (R01700, EC 1.2.4.2). Catalysed by 2-oxoglutarate dehydrogenase E1 component: sucA.
5. [Dihydrolipoyllysine-residue succinyltransferase] S-succinyldihydrolipoyllysine => Succinyl-CoA + Enzyme N6-(dihydrolipoyl)lysine. Succinyl-CoA + Enzyme N6-(dihydrolipoyl)lysine <=> CoA + [Dihydrolipoyllysine-residue succinyltransferase] S-succinyldihydrolipoyllysine (R02570, EC 2.3.1.61). Catalysed by 2-oxoglutarate dehydrogenase E2 component (dihydrolipoamide succinyltransferase): sucB (AMJ99_CH04165).
6. Enzyme N6-(dihydrolipoyl)lysine => Enzyme N6-(lipoyl)lysine. Enzyme N6-(dihydrolipoyl)lysine + NAD+ <=> Enzyme N6-(lipoyl)lysine + NADH + H+ (R07618, EC 1.8.1.4). Catalysed by dihydrolipoyl dehydrogenase: lpdA (AMJ99_CH02079), AMJ99_CH04160, lpdV (AMJ99_PA00091).
7. Succinyl-CoA <=> Succinate. ATP + Succinate + CoA <=> ADP + Orthophosphate + Succinyl-CoA (R00405, EC 6.2.1.5). Catalysed by succinyl-CoA synthetase alpha subunit: sucD (AMJ99_CH04168); succinyl-CoA synthetase beta subunit: sucC (AMJ99_CH04169).
8. Succinate <=> Fumarate. Quinone + Succinate <=> Hydroquinone + Fumarate (R02164, EC 1.3.5.1). Catalysed by succinate dehydrogenase flavoprotein subunit: sdhA (AMJ99_CH04174); succinate dehydrogenase iron-sulfur subunit: sdhB (AMJ99_CH04173); succinate dehydrogenase cytochrome b subunit: sdhC (AMJ99_CH04176); succinate dehydrogenase membrane anchor subunit: sdhD (AMJ99_CH04175).
9. Fumarate <=> (S)-Malate. (S)-Malate <=> Fumarate + H2O (R01082, EC 4.2.1.2). Catalysed by fumarate hydratase, class I: fumA (AMJ99_CH02516); fumarate hydratase, class II: fumC (AMJ99_CH02514).
10. (S)-Malate <=> Oxaloacetate. (S)-Malate + NAD+ <=> Oxaloacetate + NADH + H+ (R00342, EC 1.1.1.37). Catalysed by malate dehydrogenase: mdh (AMJ99_CH04170).

Glycolysis, core module involving three-carbon compounds (module M00002, complete in this genome):
1. Glycerone phosphate <=> D-Glyceraldehyde 3-phosphate. D-Glyceraldehyde 3-phosphate <=> Glycerone phosphate (R01015, EC 5.3.1.1). Catalysed by triosephosphate isomerase (TIM): tpiA-1 (AMJ99_CH02316).
2. D-Glyceraldehyde 3-phosphate <=> 3-Phospho-D-glyceroyl phosphate. D-Glyceraldehyde 3-phosphate + Orthophosphate + NAD+ <=> 3-Phospho-D-glyceroyl phosphate + NADH + H+ (R01061, EC 1.2.1.12). Catalysed by glyceraldehyde 3-phosphate dehydrogenase (phosphorylating): gap (AMJ99_CH03769).
3. 3-Phospho-D-glyceroyl phosphate <=> 3-Phospho-D-glycerate. ATP + 3-Phospho-D-glycerate <=> ADP + 3-Phospho-D-glyceroyl phosphate (R01512, EC 2.7.2.3). Catalysed by phosphoglycerate kinase: pgk (AMJ99_CH03773).
4. 3-Phospho-D-glycerate <=> 2-Phospho-D-glycerate. 2-Phospho-D-glycerate <=> 3-Phospho-D-glycerate (R01518, EC 5.4.2.11). Catalysed by 2,3-bisphosphoglycerate-dependent phosphoglycerate mutase: gpmA-1 (AMJ99_CH00175), AMJ99_CH02488, gpmA-2 (AMJ99_PB00156).
5. 2-Phospho-D-glycerate <=> Phosphoenolpyruvate. 2-Phospho-D-glycerate <=> Phosphoenolpyruvate + H2O (R00658, EC 4.2.1.11). Catalysed by enolase 1/2/3: eno (AMJ99_CH02072).
6. Phosphoenolpyruvate => Pyruvate. ATP + Pyruvate <=> ADP + Phosphoenolpyruvate (R00200, EC 2.7.1.40). Catalysed by pyruvate kinase: AMJ99_CH03819.

Glyoxylate cycle (module M00012, complete in this genome):
1. Acetyl-CoA + Oxaloacetate <=> Citrate. Reaction R00351 (gltA, AMJ99_CH02312, citA), as in step 1 of module M00009.
2. Citrate => cis-Aconitate. Reaction R01325 (acnA), as in step 2 of module M00009.
3. cis-Aconitate => Isocitrate. Reaction R01900 (acnA), as in step 2 of module M00009.
4. Isocitrate => Glyoxylate. Isocitrate <=> Succinate + Glyoxylate (R00479, EC 4.1.3.1). Catalysed by isocitrate/methylisocitrate lyase: aceA (AMJ99_CH00753).
5. Acetyl-CoA + Glyoxylate <=> (S)-Malate. (S)-Malate + CoA <=> Acetyl-CoA + H2O + Glyoxylate (R00472, EC 2.3.3.9). Catalysed by malate synthase: glcB (AMJ99_CH00053).
6. (S)-Malate <=> Oxaloacetate. Reaction R00342 (mdh), as in step 10 of module M00009.

Entner-Doudoroff pathway, glucose-6P => glyceraldehyde-3P + pyruvate (module M00008, complete in this genome):
1. beta-D-Glucose 6-phosphate => D-Glucono-1,5-lactone 6-phosphate. Reaction R02736 (zwf-1, zwf-2), as in step 1 of module M00004.
2. D-Glucono-1,5-lactone 6-phosphate => 6-Phospho-D-gluconate. Reaction R02035 (pgl), as in step 2 of module M00004.
3. 6-Phospho-D-gluconate => 2-Dehydro-3-deoxy-6-phospho-D-gluconate. 6-Phospho-D-gluconate <=> 2-Dehydro-3-deoxy-6-phospho-D-gluconate + H2O (R02036, EC 4.2.1.12). Catalysed by phosphogluconate dehydratase: edd (AMJ99_CH00741).
4. 2-Dehydro-3-deoxy-6-phospho-D-gluconate <=> D-Glyceraldehyde 3-phosphate + Pyruvate (R05605, EC 4.1.2.14). Catalysed by 2-dehydro-3-deoxyphosphogluconate aldolase / (4S)-4-hydroxy-2-oxoglutarate aldolase: eda (AMJ99_CH03919).

Glycine cleavage system (module M00621, complete in this genome):
1. Glycine + Lipoylprotein <=> [Protein]-S8-aminomethyldihydrolipoyllysine + CO2 (R03425, EC 1.4.4.2). Catalysed by glycine cleavage system P protein (glycine dehydrogenase): gcvP (AMJ99_CH02375).
2. [Protein]-S8-aminomethyldihydrolipoyllysine + Tetrahydrofolate <=> Dihydrolipoylprotein + 5,10-Methylenetetrahydrofolate + Ammonia (R04125, EC 2.1.2.10). Catalysed by glycine cleavage system T protein (aminomethyltransferase): gcvT (AMJ99_CH02373).
3. Dihydrolipoylprotein => Lipoylprotein. Dihydrolipoylprotein + NAD+ <=> Lipoylprotein + NADH + H+ (R03815, EC 1.8.1.4). Catalysed by dihydrolipoyl dehydrogenase: lpdA, AMJ99_CH04160, lpdV.
4. From the substrate of step 2: Glycine + Tetrahydrofolate => Ammonia + 5,10-Methylenetetrahydrofolate. Glycine + Tetrahydrofolate + NAD+ <=> 5,10-Methylenetetrahydrofolate + Ammonia + CO2 + NADH + H+ (R01221, EC 1.4.1.27). Catalysed by glycine cleavage system P protein (glycine dehydrogenase): gcvP; dihydrolipoyl dehydrogenase: lpdA, AMJ99_CH04160, lpdV; glycine cleavage system T protein (aminomethyltransferase): gcvT; glycine cleavage system H protein: gcvH (AMJ99_CH02374).

Serine biosynthesis, glycerate-3P => serine (module M00020, complete in this genome):
1. 3-Phospho-D-glycerate => 3-Phosphonooxypyruvate. 3-Phospho-D-glycerate + NAD+ <=> 3-Phosphonooxypyruvate + NADH + H+ (R01513, EC 1.1.1.95). Catalysed by D-3-phosphoglycerate dehydrogenase / 2-oxoglutarate reductase: serA (AMJ99_CH03723).
2. 3-Phosphonooxypyruvate => O-Phospho-L-serine. O-Phospho-L-serine + 2-Oxoglutarate <=> 3-Phosphonooxypyruvate + L-Glutamate (R04173, EC 2.6.1.52). Catalysed by phosphoserine aminotransferase: serC (AMJ99_CH03724).
3. O-Phospho-L-serine => L-Serine. O-Phospho-L-serine + H2O <=> L-Serine + Orthophosphate (R00582, EC 3.1.3.3). Catalysed by phosphoserine phosphatase: AMJ99_CH02957.

Propanoyl-CoA metabolism, propanoyl-CoA => succinyl-CoA (module M00741, complete in this genome):
1. Propanoyl-CoA => (S)-Methylmalonyl-CoA. ATP + Propanoyl-CoA + HCO3- <=> ADP + Orthophosphate + (S)-Methylmalonyl-CoA (R01859, EC 6.4.1.3). Catalysed by propionyl-CoA carboxylase alpha subunit: pccA (AMJ99_CH02357); propionyl-CoA carboxylase beta subunit: pccB (AMJ99_CH02363).
2. (S)-Methylmalonyl-CoA => (R)-Methylmalonyl-CoA. (R)-Methylmalonyl-CoA <=> (S)-Methylmalonyl-CoA (R02765, EC 5.1.99.1). Catalysed by methylmalonyl-CoA/ethylmalonyl-CoA epimerase: AMJ99_CH01728.
3. (R)-Methylmalonyl-CoA <=> Succinyl-CoA (R00833, EC 5.4.99.2). Catalysed by methylmalonyl-CoA mutase: bhbA (AMJ99_PD00256).

Cysteine biosynthesis, serine => cysteine (module M00021, complete in this genome):
1. L-Serine => O-Acetyl-L-serine. L-Serine + Acetyl-CoA <=> O-Acetyl-L-serine + CoA (R00586, EC 2.3.1.30). Catalysed by serine O-acetyltransferase: cysE-1 (AMJ99_CH02038), cysE-2 (AMJ99_CH03908).
2. O-Acetyl-L-serine + Hydrogen sulfide => L-Cysteine. O-Acetyl-L-serine + Hydrogen sulfide <=> L-Cysteine + Acetate (R00897, EC 2.5.1.47). Catalysed by cysteine synthase: cysK (AMJ99_CH00339), cysB (AMJ99_CH01903).

CAM (Crassulacean acid metabolism), light (module M00169, complete in this genome):
1. (S)-Malate <=> Pyruvate + CO2. (S)-Malate + NADP+ <=> Pyruvate + CO2 + NADPH + H+ (R00216, EC 1.1.1.40). Catalysed by malate dehydrogenase (oxaloacetate-decarboxylating)(NADP+): tme (AMJ99_CH00407), dme (AMJ99_CH02490).
2. Pyruvate => Phosphoenolpyruvate. ATP + Pyruvate + Orthophosphate <=> AMP + Phosphoenolpyruvate + Diphosphate (R00206, EC 2.7.9.1). Catalysed by pyruvate, orthophosphate dikinase: ppdK (AMJ99_CH01020).

Reductive pentose phosphate cycle (Calvin cycle) (module M00165, partly present):
1. CO2 + D-Ribulose 1,5-bisphosphate => 3-Phospho-D-glycerate. Reaction R00024. No gene is listed for this step.
2. 3-Phospho-D-glycerate <=> 3-Phospho-D-glyceroyl phosphate. Reaction R01512 (pgk), as in step 3 of module M00002.
3. 3-Phospho-D-glyceroyl phosphate <=> D-Glyceraldehyde 3-phosphate. Reaction R01061 (gap), as in step 2 of module M00002.
4. D-Glyceraldehyde 3-phosphate <=> Glycerone phosphate. Reaction R01015 (tpiA-1), as in step 1 of module M00002.
5. D-Glyceraldehyde 3-phosphate + Glycerone phosphate <=> D-Fructose 1,6-bisphosphate. D-Fructose 1,6-bisphosphate <=> Glycerone phosphate + D-Glyceraldehyde 3-phosphate (R01068, EC 4.1.2.13). Catalysed by fructose-bisphosphate aldolase, class I: AMJ99_CH03774.
6. D-Fructose 1,6-bisphosphate => D-Fructose 6-phosphate. Reaction R00762. No gene is listed for this step.
7. D-Fructose 6-phosphate + D-Glyceraldehyde 3-phosphate <=> D-Erythrose 4-phosphate + D-Xylulose 5-phosphate. Reaction R01067 (AMJ99_CH02530, AMJ99_CH02531, cbbT), as in step 8 of module M00004.
8. D-Erythrose 4-phosphate + Glycerone phosphate => Sedoheptulose 1,7-bisphosphate. Sedoheptulose 1,7-bisphosphate <=> Glycerone phosphate + D-Erythrose 4-phosphate (R01829, EC 4.1.2.13). Catalysed by fructose-bisphosphate aldolase, class I: AMJ99_CH03774.
9. From the product of step 7: D-Erythrose 4-phosphate + D-Fructose 6-phosphate <=> Sedoheptulose 7-phosphate + D-Glyceraldehyde 3-phosphate. Reaction R08575 (tal), as in step 7 of module M00004.
10. From the product of step 8: Sedoheptulose 1,7-bisphosphate => Sedoheptulose 7-phosphate. Reaction R01845. No gene is listed for this step.
11. Sedoheptulose 7-phosphate + D-Glyceraldehyde 3-phosphate <=> D-Ribose 5-phosphate + D-Xylulose 5-phosphate. Reaction R01641 (AMJ99_CH02530, AMJ99_CH02531, cbbT), as in step 6 of module M00004.
12. D-Ribose 5-phosphate <=> D-Ribulose 5-phosphate. Reaction R01056 (rpiA), as in step 5 of module M00004.
13. From the product of step 11: D-Xylulose 5-phosphate <=> D-Ribulose 5-phosphate. Reaction R01529 (rpe), as in step 4 of module M00004.
14. D-Ribulose 5-phosphate => D-Ribulose 1,5-bisphosphate. Reaction R01523. No gene is listed for this step.

Further reactions:
Acetyl-CoA => Malonyl-CoA. ATP + Acetyl-CoA + HCO3- <=> ADP + Orthophosphate + Malonyl-CoA (R00742, EC 6.4.1.2). Catalysed by acetyl-CoA carboxylase, biotin carboxylase subunit: accC-1 (AMJ99_CH02003), accC-2 (AMJ99_PA00259); acetyl-CoA carboxylase carboxyl transferase subunit alpha: accA (AMJ99_CH04103); acetyl-CoA carboxylase carboxyl transferase subunit beta: accD (AMJ99_CH00023); acetyl-CoA carboxylase biotin carboxyl carrier protein: accB-1 (AMJ99_CH02004), accB-2 (AMJ99_PA00260).
3-Hydroxypropionyl-CoA => Propenoyl-CoA. 3-Hydroxypropionyl-CoA <=> Propenoyl-CoA + H2O (R03045, EC 4.2.1.17). Catalysed by 3-hydroxyacyl-CoA dehydrogenase / enoyl-CoA hydratase / 3-hydroxybutyryl-CoA epimerase: fadJ (AMJ99_CH00573).
Crotonoyl-CoA <=> (S)-3-Hydroxybutanoyl-CoA. (S)-3-Hydroxybutanoyl-CoA <=> Crotonoyl-CoA + H2O (R03026, EC 4.2.1.150, 4.2.1.17). Catalysed by short-chain-enoyl-CoA hydratase: AMJ99_CH01838; 3-hydroxyacyl-CoA dehydrogenase / enoyl-CoA hydratase / 3-hydroxybutyryl-CoA epimerase: fadJ.
(S)-3-Hydroxybutanoyl-CoA <=> Acetoacetyl-CoA. (S)-3-Hydroxybutanoyl-CoA + NAD+ <=> Acetoacetyl-CoA + NADH + H+ (R01975, EC 1.1.1.35). Catalysed by 3-hydroxyacyl-CoA dehydrogenase / enoyl-CoA hydratase / 3-hydroxybutyryl-CoA epimerase: fadJ.
Acetoacetyl-CoA <=> Acetyl-CoA. 2 Acetyl-CoA <=> CoA + Acetoacetyl-CoA (R00238, EC 2.3.1.9). Catalysed by acetyl-CoA C-acetyltransferase: fadA (AMJ99_CH00572), phbA (AMJ99_CH04296), AMJ99_PA00086, vraB (AMJ99_PD00017).
Acetoacetyl-CoA <=> (R)-3-Hydroxybutanoyl-CoA. (R)-3-Hydroxybutanoyl-CoA + NADP+ <=> Acetoacetyl-CoA + NADPH + H+ (R01977, EC 1.1.1.36). Catalysed by acetoacetyl-CoA reductase: phbB (AMJ99_CH04297).
(2S)-Ethylmalonyl-CoA <=> (2R)-Ethylmalonyl-CoA (R09979, EC 5.1.99.1). Catalysed by methylmalonyl-CoA/ethylmalonyl-CoA epimerase: AMJ99_CH01728.
Pyruvate => Oxaloacetate. ATP + Pyruvate + HCO3- <=> ADP + Orthophosphate + Oxaloacetate (R00344, EC 6.4.1.1). Catalysed by pyruvate carboxylase: pyc (AMJ99_CH04279).
alpha-D-Glucose => alpha-D-Glucose 6-phosphate. ATP + alpha-D-Glucose <=> ADP + alpha-D-Glucose 6-phosphate (R01786, EC 2.7.1.2). Catalysed by glucokinase: glk (AMJ99_CH00178).
Glycine => L-Serine. 5,10-Methylenetetrahydrofolate + Glycine + H2O <=> Tetrahydrofolate + L-Serine (R00945, EC 2.1.2.1). Catalysed by glycine hydroxymethyltransferase: glyA (AMJ99_CH01629).
D-Glycerate => 2-Phospho-D-glycerate. D-Glycerate + ATP <=> 2-Phospho-D-glycerate + ADP (R08572, EC 2.7.1.165). Catalysed by glycerate 2-kinase: ttuD (AMJ99_CH01917).
CO2 <=> Formylmethanofuran. Formylmethanofuran + 2 Oxidized ferredoxin + H2O <=> Methanofuran + 2 Reduced ferredoxin + CO2 + 2 H+ (R03015, EC 1.2.7.12). Catalysed by 4Fe-4S ferredoxin: AMJ99_CH02814.
Acetate <=> Acetyl phosphate. ATP + Acetate <=> ADP + Acetyl phosphate (R00315, EC 2.7.2.1). Catalysed by acetate kinase: ackA (AMJ99_CH03708).
Acetate => Acetyl-CoA. ATP + Acetate + CoA <=> AMP + Diphosphate + Acetyl-CoA (R00235, EC 6.2.1.1). Catalysed by acetyl-CoA synthetase: AMJ99_CH04046, acsA (AMJ99_CH04396).
Formate + Tetrahydrofolate => 10-Formyltetrahydrofolate. Tetrahydrofolate + Formate + ATP <=> ADP + Orthophosphate + 10-Formyltetrahydrofolate (R00943, EC 6.3.4.3). Catalysed by formate--tetrahydrofolate ligase: fhs (AMJ99_CH03283).
10-Formyltetrahydrofolate => 5,10-Methenyltetrahydrofolate. 5,10-Methenyltetrahydrofolate + H2O <=> 10-Formyltetrahydrofolate + H+ (R01655, EC 3.5.4.9). Catalysed by methylenetetrahydrofolate dehydrogenase (NADP+) / methenyltetrahydrofolate cyclohydrolase: folD (AMJ99_CH00733).
5,10-Methenyltetrahydrofolate => 5,10-Methylenetetrahydrofolate. 5,10-Methylenetetrahydrofolate + NADP+ <=> 5,10-Methenyltetrahydrofolate + NADPH (R01220, EC 1.5.1.5). Catalysed by methylenetetrahydrofolate dehydrogenase (NADP+) / methenyltetrahydrofolate cyclohydrolase: folD.
5,10-Methylenetetrahydrofolate => 5-Methyltetrahydrofolate. 5-Methyltetrahydrofolate + NAD+ <=> 5,10-Methylenetetrahydrofolate + NADH + H+ (R07168, EC 1.5.1.54). Catalysed by methylenetetrahydrofolate reductase (NADH): metF (AMJ99_CH03038).
Propanoyl-CoA => Propenoyl-CoA. Electron-transferring flavoprotein + Propanoyl-CoA <=> Reduced electron-transferring flavoprotein + Propenoyl-CoA (R04432, EC 1.3.8.1). Catalysed by butyryl-CoA dehydrogenase: AMJ99_PA00087.
3-Oxopropanoate => Acetyl-CoA. 3-Oxopropanoate + CoA + NAD+ <=> Acetyl-CoA + CO2 + NADH + H+ (R00705, EC 1.2.1.18, 1.2.1.27). Catalysed by malonate-semialdehyde dehydrogenase (acetylating) / methylmalonate-semialdehyde dehydrogenase: iolA (AMJ99_CH00770).
3-Oxopropanoate => Acetyl-CoA. 3-Oxopropanoate + CoA + NADP+ <=> Acetyl-CoA + CO2 + NADPH + H+ (R00706, EC 1.2.1.18). Catalysed by malonate-semialdehyde dehydrogenase (acetylating) / methylmalonate-semialdehyde dehydrogenase: iolA.
2-Dehydro-3-deoxy-D-gluconate => 2-Dehydro-3-deoxy-6-phospho-D-gluconate. ATP + 2-Dehydro-3-deoxy-D-gluconate <=> ADP + 2-Dehydro-3-deoxy-6-phospho-D-gluconate (R01541, EC 2.7.1.45). Catalysed by 2-dehydro-3-deoxygluconokinase: kdgK (AMJ99_CH03308).
Oxaloacetate => Phosphoenolpyruvate. ATP + Oxaloacetate <=> ADP + Phosphoenolpyruvate + CO2 (R00341, EC 4.1.1.49). Catalysed by phosphoenolpyruvate carboxykinase (ATP): pckA (AMJ99_CH00037).
D-Ribose 5-phosphate <=> 5-Phospho-alpha-D-ribose 1-diphosphate. ATP + D-Ribose 5-phosphate <=> AMP + 5-Phospho-alpha-D-ribose 1-diphosphate (R01049, EC 2.7.6.1). Catalysed by ribose-phosphate pyrophosphokinase: prs (AMJ99_CH03231).
(Z)-But-2-ene-1,2,3-tricarboxylate <=> (2S,3R)-3-Hydroxybutane-1,2,3-tricarboxylate. (2S,3R)-3-Hydroxybutane-1,2,3-tricarboxylate <=> (Z)-But-2-ene-1,2,3-tricarboxylate + H2O (R04425, EC 4.2.1.99). Catalysed by aconitate hydratase A / 2-methylisocitrate dehydratase: acnA.
Pyruvate => Acetyl-CoA. Pyruvate + CoA + NAD+ <=> Acetyl-CoA + CO2 + NADH + H+ (R00209, EC 1.2.1.104). Catalysed by pyruvate dehydrogenase E1 component subunit alpha: pdhA (AMJ99_CH02074); pyruvate dehydrogenase E1 component subunit beta: pdhB (AMJ99_CH02075); dihydrolipoyl dehydrogenase: lpdA, AMJ99_CH04160, lpdV; pyruvate dehydrogenase E2 component (dihydrolipoyllysine-residue acetyltransferase): pdhC (AMJ99_CH02076).
Butanoyl-CoA => Crotonoyl-CoA. Butanoyl-CoA + FAD <=> FADH2 + Crotonoyl-CoA (R01175, EC 1.3.8.1). Catalysed by butyryl-CoA dehydrogenase: AMJ99_PA00087.
(S)-3-Hydroxybutanoyl-CoA <=> Acetoacetyl-CoA. (S)-3-Hydroxybutanoyl-CoA + NADP+ <=> Acetoacetyl-CoA + NADPH + H+ (R01976, EC 1.1.1.157). Catalysed by 3-hydroxybutyryl-CoA dehydrogenase: hbdA (AMJ99_CH04068).
2-Oxoglutarate => Succinyl-CoA. 2-Oxoglutarate + CoA + NAD+ <=> Succinyl-CoA + CO2 + NADH + H+ (R08549, EC 1.2.1.105). Catalysed by 2-oxoglutarate dehydrogenase E1 component: sucA; dihydrolipoyl dehydrogenase: lpdA, AMJ99_CH04160, lpdV; 2-oxoglutarate dehydrogenase E2 component (dihydrolipoamide succinyltransferase): sucB.
alpha-D-Glucose 6-phosphate <=> beta-D-Fructose 6-phosphate (R02740, EC 5.3.1.9). Catalysed by glucose-6-phosphate isomerase: pgi.
L-Serine => Ammonia + Pyruvate. L-Serine <=> Pyruvate + Ammonia (R00220, EC 4.3.1.17, 4.3.1.19). Catalysed by L-serine dehydratase: sdaA (AMJ99_CH02344); threonine dehydratase: ilvA (AMJ99_CH01887), AMJ99_CH03814, eutB (AMJ99_PD00276), tdcB (AMJ99_PD00460); L-serine/L-threonine ammonia-lyase: AMJ99_CH04375.
Formylmethanofuran => Formate. Formylmethanofuran + H2O <=> Formate + Methanofuran (R08060, EC 1.2.7.12). Catalysed by 4Fe-4S ferredoxin: AMJ99_CH02814.
Formate => CO2. Formate + NAD+ <=> H+ + CO2 + NADH (R00519, EC 1.17.1.9). Catalysed by formate dehydrogenase major subunit: AMJ99_CH04134; formate dehydrogenase iron-sulfur subunit: AMJ99_CH04135; formate dehydrogenase subunit delta: AMJ99_CH04132; formate dehydrogenase subunit gamma: AMJ99_CH04136.
D-Gluconic acid => 6-Phospho-D-gluconate. ATP + D-Gluconic acid <=> ADP + 6-Phospho-D-gluconate (R01737, EC 2.7.1.12). Catalysed by gluconokinase: idnK-1 (AMJ99_CH00777), idnK-2 (AMJ99_PA00202).
Formaldehyde => Formate. S-Formylglutathione + H2O <=> Formate + Glutathione (R00527, EC 3.1.2.12). Catalysed by S-formylglutathione hydrolase: AMJ99_PD00478.
Formaldehyde => Formate. Formaldehyde + NAD+ + H2O <=> Formate + NADH + H+ (R00604, EC 1.2.1.46). Catalysed by glutathione-independent formaldehyde dehydrogenase: fdhA (AMJ99_PA00177).
Formaldehyde => Formate. Glutathione + Formaldehyde <=> S-(Hydroxymethyl)glutathione (R06982, EC 4.4.1.22). Catalysed by S-(hydroxymethyl)glutathione synthase: gfa (AMJ99_PD00477).
Formaldehyde => Formate. S-(Hydroxymethyl)glutathione + NAD+ <=> S-Formylglutathione + NADH + H+ (R06983, EC 1.1.1.284). Catalysed by S-(hydroxymethyl)glutathione dehydrogenase / alcohol dehydrogenase: adhI-1 (AMJ99_CH02358), adhI-2 (AMJ99_PD00479).
D-Glucono-1,5-lactone => D-Gluconic acid. D-Glucono-1,5-lactone + H2O <=> D-Gluconic acid (R01519, EC 3.1.1.17). Catalysed by gluconolactonase: AMJ99_CH03991, AMJ99_PA00197, AMJ99_PD00562.

Modules complete in this genome:
Serine biosynthesis, glycerate-3P => serine (M00020)
Cysteine biosynthesis, serine => cysteine (M00021)
Citrate cycle, first carbon oxidation, oxaloacetate => 2-oxoglutarate (M00010)
Citrate cycle, second carbon oxidation, 2-oxoglutarate => oxaloacetate (M00011)
Glyoxylate cycle (M00012)
Glycolysis, core module involving three-carbon compounds (M00002)
Pentose phosphate pathway (Pentose phosphate cycle) (M00004)
PRPP biosynthesis, ribose-5P => PRPP (M00005)
Pentose phosphate pathway, oxidative phase, glucose-6P => ribulose-5P (M00006)
Pentose phosphate pathway, non-oxidative phase, fructose-6P => ribose-5P (M00007)
Entner-Doudoroff pathway, glucose-6P => glyceraldehyde-3P + pyruvate (M00008)
Citrate cycle (TCA cycle, Krebs cycle) (M00009)
Propanoyl-CoA metabolism, propanoyl-CoA => succinyl-CoA (M00741)
Glycine cleavage system (M00621)
Pyruvate oxidation, pyruvate => acetyl-CoA (M00307)
CAM (Crassulacean acid metabolism), light (M00169)
